Path2Models BMID000000140549: Streptomycin biosynthesis
Organism: Shewanella frigidimarina (strain NCIMB 400)
7 reactions and 15 genes.
The model assigns no subsystems; reactions are grouped by the KEGG pathway of their KEGG reaction, so a group may be only a fragment of its pathway. Arrows are two-way because the pipeline did not curate directions.

- H(+) + dTDP-4-dehydro-6-deoxy-L-mannose(2-) + NADPH <=> NADP(+) + dTDP-6-deoxy-beta-L-mannose in the intracellular. dTDP-6-deoxy-L-talose:NADP+ 4-oxidoreductase (EC 1.1.1.133, 1.1.1.134), encoded by rfbD [Sfri_2761] or rfbD [Sfri_2828] or MetaCyc_GIXS_2872_MONOMER or MetaCyc_GIXS_2939_MONOMER.
- dTDP-4-dehydro-6-deoxy-L-mannose(2-) <=> dTDP-4-dehydro-6-deoxy-alpha-D-glucose in the intracellular. dTDP-4-dehydro-6-deoxy-D-glucose 3,5-epimerase (EC 5.1.3.13), encoded by rfbC [Sfri_2759] or rfbC [Sfri_2827] or MetaCyc_GIXS_2870_MONOMER or MetaCyc_GIXS_2938_MONOMER.
- H2O + dTDP-4-dehydro-6-deoxy-alpha-D-glucose <=> dTDP-alpha-D-glucose in the intracellular. dTDPglucose 4,6-hydro-lyase (EC 4.2.1.46), encoded by rfbB [Sfri_2760] or rfbB [Sfri_2830] or MetaCyc_GIXS_2871_MONOMER or MetaCyc_GIXS_2941_MONOMER.
- H(+) + diphosphate(3-) + dTDP-alpha-D-glucose <=> H(+) + dTTP(3-) + alpha-D-glucose 1-phosphate(2-) in the intracellular. dTTP:alpha-D-glucose-1-phosphate thymidylyltransferase (EC 2.7.7.24, 2.7.7.33), encoded by rfbA [Sfri_2758] or rfbA [Sfri_2829] or MetaCyc_GIXS_2869_MONOMER or MetaCyc_GIXS_2940_MONOMER.
- beta-D-glucose 6-phosphate(2-) <=> alpha-D-glucose 1-phosphate(2-) in the intracellular. alpha-D-Glucose 1-phosphate 1,6-phosphomutase (EC 5.4.2.2, 5.4.2.5), encoded by pgm [Sfri_1915].
- beta-D-glucose 6-phosphate(2-) <=> 1D-myo-inositol 3-phosphate(2-) in the intracellular. 1D-myo-inositol-3-phosphate lyase (isomerizing) (EC 5.5.1.4), no gene assigned.
- H2O + 1D-myo-inositol 3-phosphate(2-) <=> myo-inositol + phosphate in the intracellular. 1D-myo-Inositol 3-phosphate phosphohydrolase (EC 3.1.3.25), encoded by suhB [Sfri_2428] or MetaCyc_GIXS_2511_MONOMER.